One subsystem of Path2Models BMID000000142283, a genome-scale metabolic model of Microcoleus sp. PCC 7113: 29 reactions and 33 genes.
The model assigns no subsystems; reactions are grouped by the KEGG pathway of their KEGG reaction, so a group may be only a fragment of its pathway. Arrows are two-way because the pipeline did not curate directions.

- ATP + L-aspartate(1-) <-> 4-phosphonato-L-aspartic acid(2-) + ADP in the intracellular. ATP:L-aspartate 4-phosphotransferase (EC 2.7.2.4), encoded by Mic7113_1094.
- H(+) + 4-phosphonato-L-aspartic acid(2-) + NADPH <-> L-aspartate 4-semialdehyde + NADP(+) + phosphate in the intracellular. L-Aspartate-4-semialdehyde:NADP+ oxidoreductase (phosphorylating) (EC 1.2.1.11), encoded by Mic7113_4308.
- H(+) + NADH(2-) + L-aspartate 4-semialdehyde <-> L-homoserine zwitterion + NAD(+) in the intracellular. L-Homoserine:NAD+ oxidoreductase (EC 1.1.1.3), encoded by Mic7113_4904.
- H(+) + L-aspartate 4-semialdehyde + NADPH <-> L-homoserine zwitterion + NADP(+) in the intracellular. L-homoserine:NADP+ oxidoreductase (EC 1.1.1.3), encoded by Mic7113_4904.
- H(+) + NADH(2-) + 3-mercaptopyruvate <-> NAD(+) + 3-Mercaptolactate in the intracellular. 3-Mercaptolactate:NAD+ oxidoreductase (EC 1.1.1.27), encoded by Mic7113_1479.
- S-methyl-5-thio-alpha-D-ribose 1-phosphate(2-) <-> S-methyl-5-thio-D-ribulose 1-phosphate(2-) in the intracellular. 5-Methylthio-5-deoxy-D-ribose-1-phosphate ketol-isomerase (EC 5.3.1.23), encoded by Mic7113_6237.
- H2O + 5-(methylsulfanyl)-2,3-dioxopentyl phosphate(2-) <-> S-methyl-5-thio-D-ribulose 1-phosphate(2-) in the intracellular. S-methyl-5-thio-D-ribulose-1-phosphate hydro-lyase (EC 4.2.1.109), encoded by Mic7113_2197.
- adenine + S-methyl-5-thio-alpha-D-ribose 1-phosphate(2-) <-> 5'-S-methyl-5'-thioadenosine + phosphate in the intracellular. S-methyl-5'-thioadenosine:phosphate S-methyl-5-thio-alpha-D-ribosyl-transferase (EC 2.4.2.28), encoded by Mic7113_6301.
- H(+) + spermidine(3+) + 5'-S-methyl-5'-thioadenosine <-> putrescine + S-adenosylmethioninaminium in the intracellular. S-adenosylmethioninamine:putrescine 3-aminopropyltransferase (EC 2.5.1.16), encoded by Mic7113_5346 or Mic7113_5774.
- H(+) + S-adenosyl-L-methionine <-> CO(2) + S-adenosylmethioninaminium in the intracellular. S-adenosyl-L-methionine carboxy-lyase [(5-deoxy-5-adenosyl)(3-aminopropyl)methylsulfonium-forming] (EC 4.1.1.50), encoded by Mic7113_2728.
- H(+) + 5'-S-methyl-5'-thioadenosine + spermine(4+) <-> spermidine(3+) + S-adenosylmethioninaminium in the intracellular. S-adenosylmethioninamine:spermidine 3-aminopropyltransferase (EC 2.5.1.16, 2.5.1.22), encoded by Mic7113_5346 or Mic7113_5774.
- S-adenosyl-L-homocysteine + H2O <-> homocysteine zwitterion + adenosine in the intracellular. S-Adenosyl-L-homocysteine hydrolase (EC 3.3.1.1), encoded by Mic7113_4960.
- L-methionine zwitterion + (6S)-5,6,7,8-tetrahydrofolate <-> homocysteine zwitterion + 5-methyltetrahydrofolate(2-) in the intracellular. 5-Methyltetrahydrofolate:L-homocysteine S-methyltransferase (EC 2.1.1.13, 2.1.1.14), encoded by Mic7113_2842 or Mic7113_3116.
- homocysteine zwitterion + 5-methyltetrahydropteroyltri-L-glutamate(4-) <-> tetrahydropteroyltri-L-glutamate(4-) + L-methionine zwitterion in the intracellular. 5-Methyltetrahydropteroyltri-L-glutamate:L-homocysteine S-methyltransferase (EC 2.1.1.14), encoded by Mic7113_3116 or Mic7113_2842.
- H2O + ATP + L-methionine zwitterion <-> diphosphate(3-) + S-adenosyl-L-methionine + phosphate in the intracellular. ATP:L-methionine S-adenosyltransferase (EC 2.5.1.6), encoded by Mic7113_5800.
- H(+) + a DNA 5-methylcytosine + S-adenosyl-L-homocysteine <-> DNA-Cytosines + S-adenosyl-L-methionine in the intracellular. S-Adenosyl-L-methionine:DNA (cytosine-5-)-methyltransferase (EC 2.1.1.37), encoded by Mic7113_1784 or Mic7113_2416 or Mic7113_2863 or Mic7113_3481 or Mic7113_3978 or Mic7113_6065 or Mic7113_6427 or Mic7113_6632.
- H(+) + S-adenosyl-L-homocysteine + L-methionine zwitterion <-> homocysteine zwitterion + S-adenosyl-L-methionine in the intracellular. S-Adenosyl-L-methionine:L-homocysteine S-methyltransferase (EC 2.1.1.-, 2.1.1.10), encoded by Mic7113_2842 or Mic7113_3116.
- homocysteine zwitterion + betaine <-> N,N-dimethylglycine zwitterion + L-methionine zwitterion in the intracellular. Trimethylaminoacetate:L-homosysteine S-methyltransferase (EC 2.1.1.5), encoded by Mic7113_2842 or Mic7113_3116.
- acetate + L-cysteine zwitterion <-> O-acetyl-L-serine zwitterion + hydrogen sulfide in the intracellular. O3-acetyl-L-serine:hydrogen-sulfide 2-amino-2-carboxyethyltransferase (EC 2.5.1.47, 2.5.1.49, 2.5.1.65, 4.2.99.8), encoded by Mic7113_4593 or Mic7113_5482.
- CoA + O-acetyl-L-serine zwitterion <-> acetyl-CoA(4-) + L-serine in the intracellular. acetyl-CoA:L-serine O-acetyltransferase (EC 2.3.1.30), encoded by Mic7113_1047 or Mic7113_5120 or Mic7113_5224 or Mic7113_6562.
- 2-oxoglutarate + L-cysteate(1-) <-> 3-sulfonatopyruvate(2-) + L-glutamate in the intracellular. L-cysteate:2-oxoglutarate aminotransferase (EC 2.6.1.1), encoded by Mic7113_0013.
- 2-oxoglutarate + 3-sulfino-L-alanine <-> 3-sulfinyl-pyruvate + L-glutamate in the intracellular. 3-sulfino-L-alanine:2-oxoglutarate aminotransferase (EC 2.6.1.-, 2.6.1.1), encoded by Mic7113_0013.
- 2-oxoglutarate + L-cysteine zwitterion <-> 3-mercaptopyruvate + L-glutamate in the intracellular. L-Cysteine:2-oxoglutarate aminotransferase (EC 2.6.1.1, 2.6.1.3), encoded by Mic7113_0013.
- pyruvate + trioxidosulfanidosulfate(1-) <-> 3-mercaptopyruvate + HSO(3)(-) in the intracellular. 3-Mercaptopyruvate:cyanide sulfurtransferase (EC 2.8.1.2), encoded by Mic7113_5105.
- 2-oxoglutarate + L-cysteine zwitterion <-> 3-mercaptopyruvate + glutamate(1-) in the intracellular. L-cysteine:2-oxoglutarate aminotransferase (EC 2.6.1.1), encoded by Mic7113_0013.
- H2O + 5-(methylsulfanyl)-2,3-dioxopentyl phosphate(2-) <-> H(+) + 1,2-dihydroxy-3-keto-5-methylthiopentene + phosphate in the intracellular. 2-hydroxy-5-(methylthio)-3-oxopent-1-enyl phosphate phosphohydrolase (EC 3.1.3.77, 3.1.3.87), encoded by Mic7113_2198.
- H(+) + 4-methylthio-2-oxobutanoate + formate <-> dioxygen + 1,2-dihydroxy-3-keto-5-methylthiopentene in the intracellular. 1,2-dihydroxy-5-(methylthio)pent-1-en-3-one:oxygen oxidoreductase (formate-forming) (EC 1.13.11.54), encoded by Mic7113_2219.
- H(+) + dioxygen + 1,2-dihydroxy-3-keto-5-methylthiopentene <-> H(+) + 3-(methylthio)propionate + carbon monoxide(1+) + formate in the intracellular. 1,2-dihydroxy-5-(methylthio)pent-1-en-3-one:oxygen oxidoreductase (formate- and CO-forming) (EC 1.13.11.53), encoded by Mic7113_2219.
- 5-(methylsulfanyl)-2,3-dioxopentyl phosphate(2-) <-> 5-(methylsulfanyl)-2,3-dioxopentyl phosphate(2-) in the intracellular. 2,3-diketo-5-methylthiopentyl-1-phosphate keto---enol-isomerase (EC 3.1.3.77, 5.3.2.-, 5.3.2.5), encoded by Mic7113_2203.

Subsystem: Cysteine and methionine metabolism